Lactobacillus rhamnosus strain Lrh9 (Tjmoutinho/Lactobacillus): Glyoxylate and dicarboxylate metabolism
Organism: Lacticaseibacillus rhamnosus
8 reactions and 8 genes.
The model file names no subsystems; reactions are grouped by the subsystem or pathway that their identifiers have in BiGG, VMH, KEGG or MetaCyc, so a group may be only a fragment of its pathway.

1. (R)-Glycerate:NAD+ oxidoreductase (rxn01280_c), EC 1.1.1.60
   NAD + Glycerate ⇌ NADH + H+ + Tartronate semialdehyde  (cytosol)
   Genes: 47715_._150_._peg_._1469 or 47715_._150_._peg_._1469

2. (R)-Glycerate:NADP+ oxidoreductase (rxn01281_c), EC 1.1.1.60
   NADP + Glycerate ⇌ NADPH + H+ + Tartronate semialdehyde  (cytosol)
   Genes: 47715_._150_._peg_._1469 or 47715_._150_._peg_._1469

3. glycine synthase (rxn00908_c), EC 1.4.4.2, 1.8.1.4, 2.1.2.10
   NAD + Glycine + Tetrahydrofolate ⇌ NADH + CO2 + NH3 + 5-10-Methylenetetrahydrofolate  (cytosol)
   Genes: 47715_._150_._peg_._2900

4. 4-hydroxy-2-oxoglutarate glyoxylate-lyase (pyruvate-forming) (rxn00328_c), EC 4.1.3.16, 4.1.3.42
   4-Hydroxy-2-oxoglutarate ⇌ Pyruvate + Glyoxalate  (cytosol)
   Genes: ((47715_._150_._peg_._368 or 47715_._150_._peg_._376) and 47715_._150_._peg_._368) or 47715_._150_._peg_._368

5. Glycolate:NADP+ oxidoreductase (rxn00324_c), EC 1.1.1.26, 1.1.1.79
   NADP + Glycolate ⇌ NADPH + Glyoxalate + H+  (cytosol)
   Genes: 47715_._150_._peg_._2055 and 47715_._150_._peg_._2055

6. Glycolate:NAD+ oxidoreductase (rxn00512_c), EC 1.1.1.26, 1.1.1.29, 1.1.99.14
   NAD + Glycolate ⇌ NADH + Glyoxalate + H+  (cytosol)
   Genes: (47715_._150_._peg_._2055 and 47715_._150_._peg_._2055) or 47715_._150_._peg_._2055

7. 2-Phosphoglycolate phosphohydrolase (rxn00980_c), EC 3.1.3.18
   H2O + 2-Phosphoglycolate → Phosphate + Glycolate  (cytosol)
   Genes: 47715_._150_._peg_._2884

8. hydroxypyruvate carboxy-lyase (glycolaldehyde-forming) (rxn01014_c), EC 4.1.1.40
   H+ + Hydroxypyruvate ⇌ CO2 + Glycolaldehyde  (cytosol)
   Genes: 47715_._150_._peg_._189 or 47715_._150_._peg_._190